One subsystem of LPL_RA9 (Devlin-Moyer/macaw), a genome-scale metabolic model of Lactiplantibacillus plantarum WCFS1: 7 reactions and 7 genes.

1. alpha-monoglucosyldiacylglycerol synthase;1,2-diacylglycerol 3-alpha-glucosyltransferase, EC 2.4.1.337
   UDP-alpha-D-glucose + 1,2-Diacyl-sn-glycerol → 1,2-Diacyl-3-O-(alpha-D-glucopyranosyl)-sn-glycerol + H+ + UDP  (system)
   Genes: lp_1275

2. polyisoprenyl-teichoic acid--peptidoglycan teichoic acid transferase
   1,2-Diacyl-3-O-(alpha-D-glucopyranosyl)-sn-glycerol + CPD-19330 → H+ + 3-O-{{[6-O-(choline-phospho)-N-acetyl-alpha-D-galactosaminyl]-(1->3)-[6-O-(choline-phospho)-N-acetyl-beta-D-galactosaminyl]-[6-O-(phosphoribitol)]-beta-D-glucosyl-(1->3)-2-acetamido-4-amino-2,4,6-trideoxy-beta-D-galactosyl}n-(1->3)-alpha-D-glucosyl}-1,2-diacylglycerol- + di-trans,octa-cis-undecaprenyl diphosphate  (system)
   Genes: lp_0290

3. GalNAc-GalNAc-Rbo-P-Glc-AATGal-PP-undecaprenol phosphocholine transferase
   CDP-choline + GalNAc-GalNAc-Rbo-P-Glc-AATGal-PP-undecaprenol → CMP + (Chol-P-GalNAc)-GalNAc-Rbo-P-Glc-AATGal-PP-undecaprenol + H+  (system)
   Genes: lp_0844

4. ribitol-5-phosphate 1-dehydrogenase, EC 1.1.1.405
   NADPH + H+ + D-ribulose 5-phosphate → D-ribitol 5-phosphate + NADP+  (system)
   Genes: lp_1817

5. ribitol-5-phosphate cytidylyltransferase, EC 2.7.7.40
   D-ribitol 5-phosphate + CTP + H+ → CDP-ribitol + diphosphate  (system)
   Genes: lp_1816

6. D-alanine--[D-alanyl carrier protein] ligase;D-alanine--[D-alanine carrier protein] ligase
   ATP + D-alanine + ACP → AMP + D-Ala-DltC + diphosphate  (system)
   Genes: lp_2019

7. D-alanine carrier protein:PG D-alanyltransferase
   D-Ala-DltC + L-1-PHOSPHATIDYL-GLYCEROL → 1-Phosphatidyl-2-O-D-Ala-Glycerol + ACP  (system)
   Genes: lp_2016

Subsystem: type IV lipoteichoic acid biosynthesis (S. pneumoniae)